# Cationic antimicrobial peptide (CAMP) resistance - Streptococcus agalactiae 2-22 (serotype Ib)
KEGG pathway sagl01503
Organism: Streptococcus agalactiae 2-22 (serotype Ib) (Prokaryotes > Bacteria > Bacilli > Streptococcus)
Genes are placed on KEGG's reference pathway by orthology. The organism may not use every step.
Class: Human Diseases > Drug resistance: antimicrobial

## Interactions and regulation (reference wiring, genes placed by orthology)
- Key: -> activation, -| inhibition, => induced expression, =| repressed expression, --- binding, -+- dissociation, ..> indirect effect, -/- lost interaction, ... state change.
- dltD --- dltB
- dltC --- D-Alanine

## Genes
- htrA (GBS222_1766): serine protease [K04771; EC 3.4.21.107]
- GBS222_1268: peptidyl-prolyl cis-trans isomerase [K03767; EC 5.2.1.8]
- dltA (GBS222_1512): D-alanine-D-alanyl carrier protein ligase [K03367; EC 6.1.1.13]
- dltB (GBS222_1511): LTA D-alanylation protein DltB [K03739]
- dltC (GBS222_1510): D-alanyl carrier protein [K14188; EC 6.1.1.13]
- dltD (GBS222_1509): LTA D-alanine transfer protein DltD [K03740]
- GBS222_1723: putative membrane protein [K14205; EC 2.3.2.3]
